Fatty acid oxidation in Acinetobacter baumannii OIFC111
Subsystem of AGORA2 Acinetobacter baumannii OIFC111, a genome-scale metabolic model of Acinetobacter baumannii OIFC111, version 2.01. It holds 8 reactions and 11 genes.

1. acetyl-CoA C-acyltransferase (butanoyl-CoA) (r) (ACACT2r), EC 2.3.1.16
   Acetyl-CoA + Butanoyl-CoA <=> 3-Oxohexanoyl-CoA + CoA  (cytosol)
   Genes: (ACIN5111_RS12160 or ACIN5111_RS13120 or ACIN5111_RS12115 or ACIN5111_RS06195 or ACIN5111_RS08835) or (ACIN5111_RS13120 or ACIN5111_RS17850 or ACIN5111_RS16525 or ACIN5111_RS17655 or ACIN5111_RS12115 or ACIN5111_RS12160 or ACIN5111_RS06195 or ACIN5111_RS08835)

2. acetyl-CoA C-acyltransferase (hexanoyl-CoA) (r) (ACACT3r), EC 2.3.1.16
   Acetyl-CoA + Hexanoyl-CoA (n-C6:0CoA) <=> 3-Oxooctanoyl-CoA + CoA  (cytosol)
   Genes: ACIN5111_RS12160 or ACIN5111_RS13120 or ACIN5111_RS12115 or ACIN5111_RS06195 or ACIN5111_RS08835

3. acetyl-CoA C-acyltransferase (octanoyl-CoA) (r) (ACACT4r), EC 2.3.1.16
   Acetyl-CoA + Octanoyl-CoA (n-C8:0CoA) <=> 3-Oxodecanoyl-CoA + CoA  (cytosol)
   Genes: ACIN5111_RS13120 or ACIN5111_RS12115 or ACIN5111_RS12160 or ACIN5111_RS08835 or ACIN5111_RS06195

4. acetyl-CoA C-acyltransferase (decanoyl-CoA) (r) (ACACT5r), EC 2.3.1.16
   Acetyl-CoA + Decanoyl-CoA (n-C10:0CoA) <=> 3-Oxododecanoyl-CoA + CoA  (cytosol)
   Genes: ACIN5111_RS12115 or ACIN5111_RS13120 or ACIN5111_RS12160 or ACIN5111_RS06195 or ACIN5111_RS08835

5. acetyl-CoA C-acyltransferase (dodecanoyl-CoA) (r) (ACACT6r), EC 2.3.1.16
   Acetyl-CoA + Dodecanoyl-CoA (n-C12:0CoA) <=> 3-Oxotetradecanoyl-CoA + CoA  (cytosol)
   Genes: ACIN5111_RS12160 or ACIN5111_RS13120 or ACIN5111_RS12115 or ACIN5111_RS06195 or ACIN5111_RS08835

6. acetyl-CoA C-acyltransferase (tetradecanoyl-CoA) (r) (ACACT7r), EC 2.3.1.16
   Acetyl-CoA + Tetradecanoyl-CoA (n-C14:0CoA) <=> 3-oxopalmitoyl-CoA(4-) + CoA  (cytosol)
   Genes: ACIN5111_RS12160 or ACIN5111_RS13120 or ACIN5111_RS12115 or ACIN5111_RS08835 or ACIN5111_RS06195

7. Acetyl Coenzyme A Acp Transacylase (ACOATA), EC 2.3.1.38
   acyl carrier protein + Acetyl-CoA <=> Acetyl-ACP + CoA  (cytosol)
   Genes: ACIN5111_RS15195 and unknown gene

8. Malonyl Coenzyme A-Acp Transacylase (MCOATA), EC 2.3.1.85
   acyl carrier protein + Malonyl-CoA <=> CoA + Malonyl-[acyl-carrier protein]  (cytosol)
   Genes: ACIN5111_RS06555 or ACIN5111_RS16935